Pathway: RNA polymerase - Yersinia pestis Antiqua (biovar Antiqua)
KEGG pathway ypa03020
Organism: Yersinia pestis Antiqua (biovar Antiqua) (Prokaryotes > Bacteria > Enterobacteria > Yersinia)
Genes are placed on KEGG's reference pathway by orthology. The organism may not use every step.
Class: Genetic Information Processing > Transcription

Genes
  YPA_3619: DNA-directed RNA polymerase beta chain [K03043; EC 2.7.7.6]
  YPA_3618: DNA-directed RNA polymerase beta' chain [K03046; EC 2.7.7.6]
  YPA_3239: DNA-directed RNA polymerase alpha chain [K03040; EC 2.7.7.6]
  YPA_3503: DNA-directed RNA polymerase, omega chain [K03060; EC 2.7.7.6]
